One subsystem of bin5.fa_assembly.RAST.mdl (vicru93/Community-scale-metabolic-modelling-in-AD), a genome-scale metabolic model of an organism or community that the file does not name: 21 reactions and 44 genes.
The model file names no subsystems; reactions are grouped by the subsystem or pathway that their identifiers have in BiGG, VMH, KEGG or MetaCyc, so a group may be only a fragment of its pathway.

- H2O + Galactinol <-> Galactose + L-Inositol in the cytosol. 3-O-alpha-D-Galactosyl-1D-myo-inositol galactohydrolase (EC 3.2.1.22), encoded by bin5.fa_assembly.RAST.CDS.2099 and bin5.fa_assembly.RAST.CDS.2099_mRNA. KEGG R06093, R01194; MetaNetX MNXR99984.
- NADPH + H+ + Galactose <-> NADP + Dulcose in the cytosol. galactitol:NADP+ 1-oxidoreductase (EC 1.1.1.21), encoded by bin5.fa_assembly.RAST.CDS.1929 and bin5.fa_assembly.RAST.CDS.2823_mRNA and bin5.fa_assembly.RAST.CDS.1929_mRNA and bin5.fa_assembly.RAST.CDS.2823. Rhea 37970, 37966; KEGG R01095; MetaNetX MNXR100003.
- H2O + Epimelibiose <-> Galactose + D-Mannose in the cytosol. Epimelibiose galactohydrolase (EC 3.2.1.22), encoded by bin5.fa_assembly.RAST.CDS.2099 and bin5.fa_assembly.RAST.CDS.2099_mRNA. KEGG R06142, R01329; MetaNetX MNXR97918.
- H2O + Melibiose <-> D-Glucose + Galactose in the cytosol. melibiose galactohydrolase (EC 3.2.1.22), encoded by bin5.fa_assembly.RAST.CDS.2099 and bin5.fa_assembly.RAST.CDS.2099_mRNA. Rhea 28666; KEGG R06091, R01101; MetaNetX MNXR140007, MNXR97317.
- H2O + Galactosylglycerol <-> Glycerol + Galactose in the cytosol. Galactosylglycerol galactohydrolase (EC 3.2.1.22), encoded by bin5.fa_assembly.RAST.CDS.2099 and bin5.fa_assembly.RAST.CDS.2099_mRNA. KEGG R01104; MetaNetX MNXR138478, MNXR100115.
- ATP + Galactose -> ADP + H+ + D-Galactose 1-phosphate in the cytosol. ATP:D-galactose 1-phosphotransferase (EC 2.7.1.6), encoded by bin5.fa_assembly.RAST.CDS.1109 and bin5.fa_assembly.RAST.CDS.1109_mRNA and bin5.fa_assembly.RAST.CDS.307_mRNA and bin5.fa_assembly.RAST.CDS.307. KEGG R01092; MetaNetX MNXR99985.
- ATP + alpha-D-Galactose <-> ADP + H+ + D-Galactose 1-phosphate in the cytosol. ATP:D-galactose 1-phosphotransferase (EC 2.7.1.6), encoded by bin5.fa_assembly.RAST.CDS.1109 and bin5.fa_assembly.RAST.CDS.1109_mRNA and bin5.fa_assembly.RAST.CDS.307_mRNA and bin5.fa_assembly.RAST.CDS.307. Rhea 13556; KEGG R01092.
- H2O + Melibiitol <-> Galactose + Sorbitol in the cytosol. Melibiitol galactohydrolase (EC 3.2.1.22), encoded by bin5.fa_assembly.RAST.CDS.2099 and bin5.fa_assembly.RAST.CDS.2099_mRNA. KEGG R02926; MetaNetX MNXR101463.
- Galactose <-> alpha-D-Galactose in the cytosol. D-galactose 1-epimerase, encoded by bin5.fa_assembly.RAST.CDS.1430_mRNA and bin5.fa_assembly.RAST.CDS.1430. KEGG R10619; MetaNetX MNXR113944.
- H2O + LACT <-> Galactose + ALPHA-D-GLUCOSE in the cytosol. Lactose galactohydrolase (EC 3.2.1.23, 3.2.1.108), encoded by bin5.fa_assembly.RAST.CDS.809_mRNA and bin5.fa_assembly.RAST.CDS.45_mRNA and bin5.fa_assembly.RAST.CDS.809 and bin5.fa_assembly.RAST.CDS.784 and bin5.fa_assembly.RAST.CDS.784_mRNA and bin5.fa_assembly.RAST.CDS.45. KEGG R01678, R06098; MetaNetX MNXR101023.
- UDP-glucose <-> UDP-galactose in the cytosol. UDPglucose 4-epimerase (EC 5.1.3.2), encoded by bin5.fa_assembly.RAST.CDS.1458_mRNA and bin5.fa_assembly.RAST.CDS.2138 and bin5.fa_assembly.RAST.CDS.1607_mRNA and bin5.fa_assembly.RAST.CDS.2138_mRNA and bin5.fa_assembly.RAST.CDS.2334_mRNA and bin5.fa_assembly.RAST.CDS.1607 and bin5.fa_assembly.RAST.CDS.1233 and bin5.fa_assembly.RAST.CDS.2139 and bin5.fa_assembly.RAST.CDS.2837_mRNA and bin5.fa_assembly.RAST.CDS.1233_mRNA and bin5.fa_assembly.RAST.CDS.2334 and bin5.fa_assembly.RAST.CDS.2837 and bin5.fa_assembly.RAST.CDS.1458 and bin5.fa_assembly.RAST.CDS.2139_mRNA. Rhea 22171; KEGG R00291; MetaNetX MNXR138907, MNXR105057.
- UDP-galactose <-> UDP-D-galacto-1,4-furanose in the cytosol. UDP-D-galactopyranose furanomutase (EC 5.4.99.9), encoded by bin5.fa_assembly.RAST.CDS.964 and bin5.fa_assembly.RAST.CDS.964_mRNA. KEGG R00505; MetaNetX MNXR138908, MNXR105058.
- NAD + Galactitol 1-phosphate <-> NADH + H+ + D-Tagatose 6-phosphate in the cytosol. Galactitol-1-phosphate:NAD oxidoreductase (EC 1.1.1.-, 1.1.1.251), encoded by bin5.fa_assembly.RAST.CDS.2825_mRNA and bin5.fa_assembly.RAST.CDS.2825. Rhea 28109; KEGG R05571; MetaNetX MNXR100275.
- UTP + D-Tagatose 6-phosphate -> UDP + H+ + D-Tagatose 1,6-biphosphate in the cytosol. UTP:D-Tagatose 6-phosphate 1-phosphotransferase (EC 2.7.1.11), encoded by bin5.fa_assembly.RAST.CDS.1721_mRNA and bin5.fa_assembly.RAST.CDS.1721. KEGG R03238; MetaNetX MNXR108040.
- ATP + D-Tagatose 6-phosphate <-> ADP + H+ + D-Tagatose 1,6-biphosphate in the cytosol. ATP:D-tagatose-6-phosphate 1-phosphotransferase (EC 2.7.1.56, 2.7.1.11, 2.7.1.144), encoded by bin5.fa_assembly.RAST.CDS.1721_mRNA and bin5.fa_assembly.RAST.CDS.1721. Rhea 12423, 12421; KEGG R03236; MetaNetX MNXR102509.
- ITP + D-Tagatose 6-phosphate <-> H+ + IDP + D-Tagatose 1,6-biphosphate in the cytosol. ITP:D-Tagatose 6-phosphate 1-phosphotransferase (EC 2.7.1.11), encoded by bin5.fa_assembly.RAST.CDS.1721_mRNA and bin5.fa_assembly.RAST.CDS.1721. KEGG R03239; MetaNetX MNXR108041.
- CTP + D-Tagatose 6-phosphate -> H+ + CDP + D-Tagatose 1,6-biphosphate in the cytosol. CTP:D-Tagatose 6-phosphate 1-phosphotransferase (EC 2.7.1.11), encoded by bin5.fa_assembly.RAST.CDS.1721_mRNA and bin5.fa_assembly.RAST.CDS.1721. KEGG R03237; MetaNetX MNXR108039.
- H2O + N-Acetyl-D-galactosamine 6-phosphate <-> Acetate + D-Galactosamine 6-phosphate in the cytosol. N-Acetyl-D-galactosamine 6-phosphate amidohydrolase (EC 3.5.1.25), encoded by bin5.fa_assembly.RAST.CDS.1749_mRNA and bin5.fa_assembly.RAST.CDS.2771_mRNA and bin5.fa_assembly.RAST.CDS.2771 and bin5.fa_assembly.RAST.CDS.1919_mRNA and bin5.fa_assembly.RAST.CDS.1749 and bin5.fa_assembly.RAST.CDS.1919. Rhea 18152, 18150; KEGG R05168; MetaNetX MNXR109369.
- H2O + Stachyose -> Galactose + Melitose in the cytosol. a-galactosidase (stachyose) (EC 3.2.1.22), encoded by bin5.fa_assembly.RAST.CDS.2099 and bin5.fa_assembly.RAST.CDS.2099_mRNA. KEGG R06152, R03634; MetaNetX MNXR100010.
- H2O + Melitose -> Sucrose + Galactose in the cytosol. Raffinose galactohydrolase (EC 3.2.1.22), encoded by bin5.fa_assembly.RAST.CDS.2099 and bin5.fa_assembly.RAST.CDS.2099_mRNA. KEGG R06070, R01103; MetaNetX MNXR103419.
- H2O + Manninotriose -> Galactose + Melibiose in the cytosol. rxn03838 (EC 3.2.1.22), encoded by bin5.fa_assembly.RAST.CDS.2099 and bin5.fa_assembly.RAST.CDS.2099_mRNA. KEGG R06096, R05549; MetaNetX MNXR101747.

Subsystem: Galactose metabolism